One subsystem of Model Exported from COBRA Toolbox (BioSystemsUM/merlinv4_paper), a genome-scale metabolic model of Toxoplasma gondii ME49: 15 reactions and 14 genes.

1. Pyridoxine:NADP+ 4-oxidoreductase
   NADP+ + Pyridoxine ⇌ NADPH + H+ + Pyridoxal  (unknownCompartment1)
   Genes: TGME49_273920 or TGME49_281620 or TGME49_208040 or TGME49_270100
   Note: Included by getKEGGModelForOrganism (using HMMs)

2. pyridoxal-5'-phosphate phosphohydrolase
   H2O + Pyridoxal phosphate ⇌ Orthophosphate + Pyridoxal  (unknownCompartment1)
   Genes: TGME49_209870 or TGME49_289980
   Note: Included by getKEGGModelForOrganism (using HMMs)

3. ATP:pyridoxal 5'-phosphotransferase
   ATP + Pyridoxal → ADP + Pyridoxal phosphate  (unknownCompartment1)
   Genes: TGME49_297080
   Note: Included by getKEGGModelForOrganism (using HMMs)

4. pyridoxamine-5'-phosphate:oxygen oxidoreductase (deaminating)
   H2O + Oxygen + Pyridoxamine phosphate ⇌ Ammonia + Pyridoxal phosphate + Hydrogen peroxide  (unknownCompartment1)
   Genes: TGME49_249650
   Note: Included by getKEGGModelForOrganism (using HMMs)

5. pyridoxine 5-phosphate:oxygen oxidoreductase
   Oxygen + Pyridoxine phosphate ⇌ Pyridoxal phosphate + Hydrogen peroxide  (unknownCompartment1)
   Genes: TGME49_249650
   Note: Included by getKEGGModelForOrganism (using HMMs)

6. pyridoxamine:oxygen oxidoreductase (deaminating)
   H2O + Oxygen + Pyridoxamine ⇌ Ammonia + Hydrogen peroxide + Pyridoxal  (unknownCompartment1)
   Genes: TGME49_249650
   Note: Included by getKEGGModelForOrganism (using HMMs)

7. pyridoxine:oxygen oxidoreductase (deaminating)
   Oxygen + Pyridoxine ⇌ Hydrogen peroxide + Pyridoxal  (unknownCompartment1)
   Genes: TGME49_249650
   Note: Included by getKEGGModelForOrganism (using HMMs)

8. D-erythrose 4-phosphate:NAD+ oxidoreductase
   H2O + NAD+ + D-Erythrose 4-phosphate ⇌ NADH + H+ + 4-Phospho-D-erythronate  (unknownCompartment1)
   Genes: GAPDH2 [TGME49_269190] or GAPDH1 [TGME49_289690]
   Note: Included by getKEGGModelForOrganism (using HMMs)

9. ATP:pyridoxine 5'-phosphotransferase
   ATP + Pyridoxine ⇌ ADP + Pyridoxine phosphate  (unknownCompartment1)
   Genes: TGME49_297080
   Note: Included by getKEGGModelForOrganism (using HMMs)

10. pyridoxine-5'-phosphate phosphohydrolase
   Orthophosphate + Pyridoxine ⇌ H2O + Pyridoxine phosphate  (unknownCompartment1)
   Genes: TGME49_209870 or TGME49_289980
   Note: Included by getKEGGModelForOrganism (using HMMs)

11. ATP:pyridoxal 5'-phosphotransferase
   ATP + Pyridoxamine ⇌ ADP + Pyridoxamine phosphate  (unknownCompartment1)
   Genes: TGME49_297080
   Note: Included by getKEGGModelForOrganism (using HMMs)

12. pyridoxamine-5'-phosphate phosphohydrolase
   Orthophosphate + Pyridoxamine ⇌ H2O + Pyridoxamine phosphate  (unknownCompartment1)
   Genes: TGME49_209870 or TGME49_289980
   Note: Included by getKEGGModelForOrganism (using HMMs)

13. O-Phospho-4-hydroxy-L-threonine:2-oxoglutarate aminotransferase
   2-Oxoglutarate + O-Phospho-4-hydroxy-L-threonine ⇌ L-Glutamate + 2-Oxo-3-hydroxy-4-phosphobutanoate  (unknownCompartment1)
   Genes: TGME49_218780
   Note: Included by getKEGGModelForOrganism (using HMMs)

14. O-Phospho-4-hydroxy-L-threonine phospho-lyase (adding water)
   H2O + O-Phospho-4-hydroxy-L-threonine → Orthophosphate + 4-Hydroxy-L-threonine  (unknownCompartment1)
   Genes: TGME49_220840
   Note: Included by getKEGGModelForOrganism (using HMMs)

15. D-ribulose 5-phosphate,D-glyceraldehyde 3-phosphate pyridoxal 5'-phosphate-lyase
   L-Glutamine + D-Glyceraldehyde 3-phosphate + D-Ribulose 5-phosphate → 3 H2O + Orthophosphate + Pyridoxal phosphate + L-Glutamate  (unknownCompartment1)
   Genes: TGME49_237140 or TGME49_281490
   Note: Included by getKEGGModelForOrganism (using HMMs)

Subsystem: Vitamin B6 metabolism